# Biosynthesis of secondary metabolites - Bradyrhizobium sp. BTAi1 (part 2 of 3)
KEGG pathway bbt01110
Organism: Bradyrhizobium sp. BTAi1 (Prokaryotes > Bacteria > Alphaproteobacteria > Bradyrhizobium)
Projected from a reference pathway through KEGG orthologs, so not all of it need apply to this organism.

## Ubiquinone biosynthesis, prokaryotes, chorismate (+ polyprenyl-PP) => ubiquinol (module M00117, partly present)
7. 2-Methoxy-6-all-trans-polyprenyl-1,4-benzoquinol <=> 5-Methoxy-2-methyl-3-(all-trans-polyprenyl)benzene-1,4-diol. S-Adenosyl-L-methionine + 2-Methoxy-6-all-trans-polyprenyl-1,4-benzoquinol <=> S-Adenosyl-L-homocysteine + 5-Methoxy-2-methyl-3-(all-trans-polyprenyl)benzene-1,4-diol (R09737, EC 2.1.1.201). Catalysed by demethylmenaquinone methyltransferase / 2-methoxy-6-polyprenyl-1,4-benzoquinol methylase: ubiE (BBta_0081).
8. 5-Methoxy-2-methyl-3-(all-trans-polyprenyl)benzene-1,4-diol <=> 3-Demethylubiquinol. Reaction R12067. No gene is listed for this step.
9. 3-Demethylubiquinol <=> Ubiquinol. S-Adenosyl-L-methionine + 3-Demethylubiquinol <=> S-Adenosyl-L-homocysteine + Ubiquinol (R12657, EC 2.1.1.64). Catalysed by 2-polyprenyl-6-hydroxyphenyl methylase / 3-demethylubiquinone-9 3-methyltransferase: ubiG.

## Ornithine-ammonia cycle (module M00978, partly present)
1. Ammonia <=> L-Glutamine. ATP + L-Glutamate + Ammonia <=> ADP + Orthophosphate + L-Glutamine (R00253, EC 6.3.1.2). Catalysed by glutamine synthetase: BBta_0878, BBta_3191, glnII (BBta_4311), glnA (BBta_4581).
2. L-Glutamine <=> Carbamoyl phosphate. 2 ATP + L-Glutamine + HCO3- + H2O <=> 2 ADP + Orthophosphate + L-Glutamate + Carbamoyl phosphate (R00575, EC 6.3.5.5). Catalysed by carbamoyl-phosphate synthase large subunit: carB (BBta_6799); carbamoyl-phosphate synthase small subunit: carA (BBta_6791).
3. Carbamoyl phosphate <=> L-Citrulline. Carbamoyl phosphate + L-Ornithine <=> Orthophosphate + L-Citrulline (R01398, EC 2.1.3.3). Catalysed by ornithine carbamoyltransferase: argF (BBta_0760).
4. L-Citrulline <=> N-(L-Arginino)succinate. ATP + L-Citrulline + L-Aspartate <=> AMP + Diphosphate + N-(L-Arginino)succinate (R01954, EC 6.3.4.5). Catalysed by argininosuccinate synthase: argG (BBta_0238).
5. N-(L-Arginino)succinate <=> L-Arginine. N-(L-Arginino)succinate <=> Fumarate + L-Arginine (R01086, EC 4.3.2.1). Catalysed by argininosuccinate lyase: argH (BBta_1145).
6. L-Arginine <=> CO2 + Ammonia. Reaction R13308. No gene is listed for this step.

## Pantothenate biosynthesis, valine/L-aspartate => pantothenate (module M00119, partly present)
1. L-Valine <=> 3-Methyl-2-oxobutanoic acid. Reaction R01214 (BBta_0618, BBta_1739), as in step 5 of module M00019.
2. 3-Methyl-2-oxobutanoic acid <=> 2-Dehydropantoate. 5,10-Methylenetetrahydrofolate + 3-Methyl-2-oxobutanoic acid + H2O <=> Tetrahydrofolate + 2-Dehydropantoate (R01226, EC 2.1.2.11). Catalysed by 3-methyl-2-oxobutanoate hydroxymethyltransferase: panB (BBta_3771).
3. 2-Dehydropantoate <=> (R)-Pantoate. (R)-Pantoate + NADP+ <=> 2-Dehydropantoate + NADPH + H+ (R02472, EC 1.1.1.169). Catalysed by 2-dehydropantoate 2-reductase: panE (BBta_0313).
4. New starting compound: L-Aspartate <=> beta-Alanine. Reaction R00489. No gene is listed for this step.
5. (R)-Pantoate + beta-Alanine <=> Pantothenate. ATP + (R)-Pantoate + beta-Alanine <=> AMP + Diphosphate + Pantothenate (R02473, EC 6.3.2.1). Catalysed by pantoate--beta-alanine ligase: panC (BBta_4783).

## C10-C20 isoprenoid biosynthesis, bacteria (module M00364, partly present)
1. Dimethylallyl diphosphate + Isopentenyl diphosphate <=> Geranyl diphosphate. Dimethylallyl diphosphate + Isopentenyl diphosphate <=> Diphosphate + Geranyl diphosphate (R01658, EC 2.5.1.1). Catalysed by farnesyl diphosphate synthase: BBta_7621; geranylgeranyl diphosphate synthase, type II: crtE (BBta_6440).
2. Geranyl diphosphate + Isopentenyl diphosphate <=> trans,trans-Farnesyl diphosphate. Geranyl diphosphate + Isopentenyl diphosphate <=> Diphosphate + trans,trans-Farnesyl diphosphate (R02003, EC 2.5.1.10). Catalysed by farnesyl diphosphate synthase: BBta_7621; geranylgeranyl diphosphate synthase, type II: crtE.
3. trans,trans-Farnesyl diphosphate + Isopentenyl diphosphate <=> Geranylgeranyl diphosphate. trans,trans-Farnesyl diphosphate + Isopentenyl diphosphate <=> Diphosphate + Geranylgeranyl diphosphate (R02061, EC 2.5.1.29). Catalysed by geranylgeranyl diphosphate synthase, type II: crtE.

## Phenylalanine biosynthesis, chorismate => phenylpyruvate => phenylalanine (module M00024, partly present)
1. Chorismate <=> Prephenate. Reaction R01715. No gene is listed for this step.
2. Prephenate <=> Phenylpyruvate. Prephenate <=> Phenylpyruvate + H2O + CO2 (R01373, EC 4.2.1.51, 4.2.1.91). Catalysed by cyclohexadienyl dehydratase: BBta_4123; prephenate dehydratase: pheA (BBta_7058).
3. Phenylpyruvate <=> L-Phenylalanine. L-Phenylalanine + 2-Oxoglutarate <=> Phenylpyruvate + L-Glutamate (R00694, EC 2.6.1.1, 2.6.1.57, 2.6.1.9). Catalysed by aspartate aminotransferase: aatB (BBta_1248), aatA (BBta_1801); histidinol-phosphate aminotransferase: hisC, BBta_3457; aromatic-amino-acid transaminase: tyrB (BBta_0622), BBta_4224.

## Tyrosine biosynthesis, chorismate => arogenate => tyrosine (module M00040, partly present)
1. Chorismate <=> Prephenate. Reaction R01715. No gene is listed for this step.
2. Prephenate <=> L-Arogenate. Oxaloacetate + L-Arogenate <=> L-Aspartate + Prephenate (R01731, EC 2.6.1.57). Catalysed by aromatic-amino-acid transaminase: tyrB, BBta_4224.
3. L-Arogenate <=> L-Tyrosine. L-Arogenate + NAD+ <=> L-Tyrosine + CO2 + NADH + H+ (R00732, EC 1.3.1.43). Catalysed by cyclohexadieny/prephenate dehydrogenase: tyrC (BBta_1182).

## Further reactions
  3-Oxo-OPC8-CoA <=> OPC6-CoA. OPC6-CoA + Acetyl-CoA <=> CoA + 3-Oxo-OPC8-CoA (R07891, EC 2.3.1.16). Catalysed by acetyl-CoA acyltransferase: pimB (BBta_5147), pimB (BBta_7072), BBta_7123.
  3-Oxo-OPC6-CoA <=> OPC4-CoA. OPC4-CoA + Acetyl-CoA <=> CoA + 3-Oxo-OPC6-CoA (R07895, EC 2.3.1.16). Catalysed by acetyl-CoA acyltransferase: pimB, BBta_7123.
  3-Oxo-OPC4-CoA <=> (+)-7-Isojasmonic acid CoA. (+)-7-Isojasmonic acid CoA + Acetyl-CoA <=> CoA + 3-Oxo-OPC4-CoA (R07899, EC 2.3.1.16). Catalysed by acetyl-CoA acyltransferase: pimB, BBta_7123.
  Acetyl-CoA <=> Acetoacetyl-CoA. 2 Acetyl-CoA <=> CoA + Acetoacetyl-CoA (R00238, EC 2.3.1.16, 2.3.1.9). Catalysed by acetyl-CoA C-acetyltransferase: BBta_0816, BBta_2746, BBta_2912, BBta_3558, atoB (BBta_3575), BBta_5006, BBta_5095, pimB, BBta_7123, phbA (BBta_7614).
  5-Methylphenazine-1-carboxylate <=> Pyocyanine. 5-Methylphenazine-1-carboxylate + NADH + Oxygen <=> Pyocyanine + NAD+ + CO2 + H2O (R11346, EC 1.14.13.218). Catalysed by 5-methylphenazine-1-carboxylate 1-monooxygenase: BBta_2684, BBta_7587.
  Demethylmenaquinol <=> Menaquinol. Demethylmenaquinol + S-Adenosyl-L-methionine <=> Menaquinol + S-Adenosyl-L-homocysteine (R09736, EC 2.1.1.163). Catalysed by demethylmenaquinone methyltransferase / 2-methoxy-6-polyprenyl-1,4-benzoquinol methylase: ubiE.
  3,4-Dihydroxy-L-phenylalanine <=> 4,5-seco-Dopa. 3,4-Dihydroxy-L-phenylalanine + Oxygen <=> 4,5-seco-Dopa (R08836, EC 1.13.11.-). Catalysed by 4,5-DOPA dioxygenase extradiol: BBta_6127.
  D-Fructose 6-phosphate <=> D-Mannose 6-phosphate. D-Mannose 6-phosphate <=> D-Fructose 6-phosphate (R00772, EC 5.3.1.8). Catalysed by mannose-1-phosphate guanylyltransferase / mannose-6-phosphate isomerase: manC (BBta_5620).
  D-Mannose 6-phosphate <=> D-Mannose 1-phosphate (R01818, EC 5.4.2.8). Catalysed by phosphomannomutase / phosphoglucomutase: BBta_7350.
  D-Mannose 1-phosphate <=> GDP-mannose. GTP + D-Mannose 1-phosphate <=> Diphosphate + GDP-mannose (R00885, EC 2.7.7.13). Catalysed by mannose-1-phosphate guanylyltransferase: BBta_5632; mannose-1-phosphate guanylyltransferase / mannose-6-phosphate isomerase: manC.
  L-Galactose <=> L-Galactono-1,4-lactone. L-Galactose + NAD+ <=> L-Galactono-1,4-lactone + NADH + H+ (R07675, EC 1.1.1.122). Catalysed by D-threo-aldose 1-dehydrogenase: BBta_1823.
  Glycine <=> 5-Aminolevulinate. Succinyl-CoA + Glycine <=> 5-Aminolevulinate + CoA + CO2 (R00830, EC 2.3.1.37). Catalysed by 5-aminolevulinate synthase: hemA (BBta_0861), hemA (BBta_4023), hemA (BBta_6405).
  Anthranilate <=> Anthraniloyl-CoA. ATP + Anthranilate + CoA <=> AMP + Diphosphate + Anthraniloyl-CoA (R00982, EC 6.2.1.32). Catalysed by 2-aminobenzoate-CoA ligase: BBta_2688.
  Anthraniloyl-CoA <=> 2-Methylquinolin-4-ol. Anthraniloyl-CoA + 2 Malonyl-CoA <=> 2-Methylquinolin-4-ol + 3 CO2 + 3 CoA (R12049, EC 2.3.1.-). Catalysed by acyl carrier protein: acpP (BBta_3819).
  Indoleglycerol phosphate <=> Indole. Indoleglycerol phosphate <=> Indole + D-Glyceraldehyde 3-phosphate (R02340, EC 4.2.1.20). Catalysed by tryptophan synthase alpha chain: trpA; tryptophan synthase beta chain: trpB.
  L-Methionine <=> S-Adenosyl-L-methionine. Orthophosphate + Diphosphate + S-Adenosyl-L-methionine <=> ATP + L-Methionine + H2O (R00177, EC 2.5.1.6). Catalysed by S-adenosylmethionine synthetase: metK (BBta_5699).
  L-4-Hydroxyphenylglycine + L-Arginine + L-Serine <=> Nocardicin G. 5 ATP + 3 L-4-Hydroxyphenylglycine + L-Arginine + L-Serine + H2O <=> 5 AMP + 5 Diphosphate + Nocardicin G + L-4-Hydroxyphenylglycyl-L-arginine (R10880). Catalysed by MbtH protein: BBta_1084, BBta_4111.
  L-Tryptophan <=> Tryptamine. L-Tryptophan <=> Tryptamine + CO2 (R00685, EC 4.1.1.105, 4.1.1.28). Catalysed by aromatic-L-amino-acid/L-tryptophan decarboxylase: BBta_5531.
  gamma-Carotene <=> 1'-Hydroxy-gamma-carotene. gamma-Carotene + H2O <=> 1'-Hydroxy-gamma-carotene (R07516, EC 4.2.1.131). Catalysed by carotenoid 1,2-hydratase: crtC.
  1'-Hydroxy-1',2'-dihydro-beta,psi-caroten-4'-one <=> Thiothece-474. 1'-Hydroxy-1',2'-dihydro-beta,psi-caroten-4'-one + S-Adenosyl-L-methionine <=> Thiothece-474 + S-Adenosyl-L-homocysteine (R12753, EC 2.1.1.210). Catalysed by demethylspheroidene O-methyltransferase: crtF.
  N6-Hydroxy-L-lysine <=> N6-Acetyl-N6-hydroxy-L-lysine. Acetyl-CoA + N6-Hydroxy-L-lysine <=> CoA + N6-Acetyl-N6-hydroxy-L-lysine (R03168, EC 2.3.1.102). Catalysed by acetyl CoA:N6-hydroxylysine acetyl transferase: BBta_1092.
  L-Arogenate <=> L-Phenylalanine. L-Arogenate <=> L-Phenylalanine + H2O + CO2 (R00691, EC 4.2.1.51, 4.2.1.91). Catalysed by cyclohexadienyl dehydratase: BBta_4123; prephenate dehydratase: pheA.
  3-Dehydroshikimate <=> 3,4-Dihydroxybenzoate. 3-Dehydroshikimate <=> 3,4-Dihydroxybenzoate + H2O (R01627, EC 4.2.1.118). Catalysed by 3-dehydroshikimate dehydratase: BBta_6113.
  L-Glutamate + L-Cysteine => gamma-L-Glutamyl-L-cysteine. ATP + L-Glutamate + L-Cysteine <=> ADP + Orthophosphate + gamma-L-Glutamyl-L-cysteine (R00894, EC 6.3.2.2). Catalysed by glutamate---cysteine ligase: gshA (BBta_0820).
  L-Histidine => Hercynine. L-Histidine + 3 S-Adenosyl-L-methionine + H+ <=> Hercynine + 3 S-Adenosyl-L-homocysteine (R01169, EC 2.1.1.44). Catalysed by L-histidine Nalpha-methyltransferase: BBta_5395.
  trans,trans-Farnesyl diphosphate <=> di-trans,poly-cis-Undecaprenyl diphosphate. trans,trans-Farnesyl diphosphate + 8 Isopentenyl diphosphate <=> di-trans,poly-cis-Undecaprenyl diphosphate + 8 Diphosphate (R06447, EC 2.5.1.31). Catalysed by undecaprenyl diphosphate synthase: ispU (BBta_4513), uppS (BBta_7856).
  trans,trans-Farnesyl diphosphate <=> all-trans-Octaprenyl diphosphate. trans,trans-Farnesyl diphosphate + 5 Isopentenyl diphosphate <=> all-trans-Octaprenyl diphosphate + 5 Diphosphate (R09248, EC 2.5.1.90). Catalysed by octaprenyl-diphosphate synthase: ispB (BBta_2349).
  Acyl-carrier protein + Malonyl-CoA <=> Malonyl-[acyl-carrier protein]. Malonyl-CoA + Acyl-carrier protein <=> CoA + Malonyl-[acyl-carrier protein] (R01626, EC 2.3.1.39). Catalysed by [acyl-carrier-protein] S-malonyltransferase: fabD (BBta_3817).
  Acetyl-CoA <=> Malonyl-CoA. ATP + Acetyl-CoA + HCO3- <=> ADP + Orthophosphate + Malonyl-CoA (R00742, EC 6.4.1.2). Catalysed by acetyl-CoA carboxylase, biotin carboxylase subunit: BBta_2437, accC (BBta_4216); acetyl-CoA carboxylase carboxyl transferase subunit alpha: accA (BBta_7576); acetyl-CoA carboxylase carboxyl transferase subunit beta: accD (BBta_0095); acetyl-CoA carboxylase biotin carboxyl carrier protein: BBta_2436, accB (BBta_4215).
  Acetaldehyde <=> Acetate. Acetaldehyde + NAD+ + H2O <=> Acetate + NADH + H+ (R00710, EC 1.2.1.3). Catalysed by aldehyde dehydrogenase (NAD+): BBta_1974, BBta_2831, BBta_3841, BBta_7827.
  Acetate <=> Acetyl-CoA. ATP + Acetate + CoA <=> AMP + Diphosphate + Acetyl-CoA (R00235, EC 6.2.1.1). Catalysed by acetyl-CoA synthetase: acsA (BBta_0333), BBta_3582, BBta_6789.
  Propanoyl-CoA + Acetyl-CoA <=> 2-Methylacetoacetyl-CoA. Propanoyl-CoA + Acetyl-CoA <=> CoA + 2-Methylacetoacetyl-CoA (R00927, EC 2.3.1.16). Catalysed by acetyl-CoA acyltransferase: pimB, BBta_7123.
  cis-beta-D-Glucosyl-2-hydroxycinnamate <=> cis-2-Hydroxycinnamate. cis-beta-D-Glucosyl-2-hydroxycinnamate + H2O <=> cis-2-Hydroxycinnamate + D-Glucose (R04998, EC 3.2.1.21). Catalysed by beta-glucosidase: BBta_4086, BBta_6477.
  Acetaldehyde <=> Acetate. Acetaldehyde + NADP+ + H2O <=> Acetate + NADPH + H+ (R00711, EC 1.2.1.-). Catalysed by aldehyde dehydrogenase: aldB (BBta_6715).
  Malonyl-CoA <=> Dodecanoyl-[acyl-carrier protein]. Malonyl-CoA + Acetyl-CoA <=> Dodecanoyl-[acyl-carrier protein] (R11671). Catalysed by 3-oxoacyl-[acyl-carrier protein] reductase: BBta_1210, fabG (BBta_3818), BBta_4242, BBta_6963, BBta_6964, BBta_7764; enoyl-[acyl-carrier protein] reductase I: fabI (BBta_0066), fabI (BBta_2468), fabI (BBta_2653); [acyl-carrier-protein] S-malonyltransferase: fabD.
  4-Hydroxybenzoyl-CoA <=> 4-Hydroxybenzoate. 4-Hydroxybenzoyl-CoA + H2O <=> 4-Hydroxybenzoate + CoA (R01301, EC 3.1.2.23). Catalysed by 4-hydroxybenzoyl-CoA thioesterase: BBta_3245, BBta_7090.
  L-Aspartate <=> Oxaloacetate. L-Aspartate + 2-Oxoglutarate <=> Oxaloacetate + L-Glutamate (R00355, EC 2.6.1.1). Catalysed by aspartate aminotransferase: aatB, aatA.
  Oxaloacetate <=> Phosphoenolpyruvate. ATP + Oxaloacetate <=> ADP + Phosphoenolpyruvate + CO2 (R00341, EC 4.1.1.49). Catalysed by phosphoenolpyruvate carboxykinase (ATP): pckA (BBta_7365).
  Pyruvate <=> Phosphoenolpyruvate. ATP + Pyruvate + H2O <=> AMP + Phosphoenolpyruvate + Orthophosphate (R00199, EC 2.7.9.2). Catalysed by pyruvate, water dikinase: BBta_1604, BBta_1605, pps (BBta_6481).
  Pyruvate <=> Phosphoenolpyruvate. ATP + Pyruvate <=> ADP + Phosphoenolpyruvate (R00200, EC 2.7.1.40). Catalysed by pyruvate kinase: ttuE (BBta_5564), pyk (BBta_6869).
  Pyruvate <=> Acetyl-CoA. Pyruvate + CoA + NAD+ <=> Acetyl-CoA + CO2 + NADH + H+ (R00209, EC 1.2.1.104). Catalysed by pyruvate dehydrogenase E1 component subunit alpha: pdhA (BBta_4463); pyruvate dehydrogenase E1 component subunit beta: pdhB (BBta_4462); pyruvate dehydrogenase E1 component: BBta_2830; dihydrolipoyl dehydrogenase: lpd, lpD; pyruvate dehydrogenase E2 component (dihydrolipoyllysine-residue acetyltransferase): pdhC (BBta_4460).
  Pyruvate <=> Acetyl-CoA. 2 Reduced ferredoxin + Acetyl-CoA + CO2 + 2 H+ <=> 2 Oxidized ferredoxin + Pyruvate + CoA (R01196, EC 1.2.7.11). Catalysed by 2-oxoglutarate/2-oxoacid ferredoxin oxidoreductase subunit alpha: BBta_6308; 2-oxoglutarate/2-oxoacid ferredoxin oxidoreductase subunit beta: BBta_6309.
  Sinapyl alcohol <=> Syringyl lignin (R03919, EC 1.11.1.21). Catalysed by catalase-peroxidase: katG (BBta_6389).
  3,4-Dihydroxy-L-phenylalanine <=> Dopamine. 3,4-Dihydroxy-L-phenylalanine <=> Dopamine + CO2 (R02080, EC 4.1.1.28). Catalysed by aromatic-L-amino-acid/L-tryptophan decarboxylase: BBta_5531.
  Dopamine <=> 3,4-Dihydroxyphenylacetaldehyde. Dopamine + H2O + Oxygen <=> 3,4-Dihydroxyphenylacetaldehyde + Ammonia + Hydrogen peroxide (R04300, EC 1.4.3.21, 1.4.3.4). Catalysed by monoamine oxidase: BBta_0261, BBta_2164; primary-amine oxidase: BBta_1115.
  L-Tyrosine <=> 3-(4-Hydroxyphenyl)pyruvate. L-Tyrosine + 2-Oxoglutarate <=> 3-(4-Hydroxyphenyl)pyruvate + L-Glutamate (R00734, EC 2.6.1.1, 2.6.1.57, 2.6.1.9). Catalysed by aspartate aminotransferase: aatB, aatA; histidinol-phosphate aminotransferase: hisC, BBta_3457; aromatic-amino-acid transaminase: tyrB, BBta_4224.
  L-Tyrosine <=> Tyramine. L-Tyrosine <=> Tyramine + CO2 (R00736, EC 4.1.1.28). Catalysed by aromatic-L-amino-acid/L-tryptophan decarboxylase: BBta_5531.
  Coniferyl alcohol <=> Guaiacyl lignin (R02596, EC 1.11.1.21). Catalysed by catalase-peroxidase: katG.
  4-Coumaryl alcohol <=> p-Hydroxyphenyl lignin (R04007, EC 1.11.1.21). Catalysed by catalase-peroxidase: katG.
  Geranylgeranyl diphosphate <=> Phytyl diphosphate. Geranylgeranyl diphosphate + 3 H+ + 3 NADPH <=> Phytyl diphosphate + 3 NADP+ (R02063, EC 1.3.1.83). Catalysed by geranylgeranyl diphosphate/geranylgeranyl-bacteriochlorophyllide a reductase: bchP (BBta_6424).
  all-trans-Neurosporene <=> Chloroxanthin. all-trans-Neurosporene + H2O <=> Chloroxanthin (R07532, EC 4.2.1.131). Catalysed by carotenoid 1,2-hydratase: crtC.
  Chloroxanthin <=> 3,4-Dihydrospheroidene. Chloroxanthin + S-Adenosyl-L-methionine <=> 3,4-Dihydrospheroidene + S-Adenosyl-L-homocysteine (R07533, EC 2.1.1.210). Catalysed by demethylspheroidene O-methyltransferase: crtF.
  Chloroxanthin <=> Demethylspheroidene (R07534, EC 1.3.99.27). Catalysed by 1-hydroxycarotenoid 3,4-desaturase: crtD.
  Demethylspheroidene <=> Spheroidene. Demethylspheroidene + S-Adenosyl-L-methionine <=> Spheroidene + S-Adenosyl-L-homocysteine (R07535, EC 2.1.1.210). Catalysed by demethylspheroidene O-methyltransferase: crtF.
  Spheroidene <=> Hydroxyspheroidene. Spheroidene + H2O <=> Hydroxyspheroidene (R07536, EC 4.2.1.131). Catalysed by carotenoid 1,2-hydratase: crtC.
  Spheroidenone <=> Hydroxyspheroidenone. Spheroidenone + H2O <=> Hydroxyspheroidenone (R07539, EC 4.2.1.131). Catalysed by carotenoid 1,2-hydratase: crtC.
  Dimethylallyl diphosphate <=> tRNA containing 6-isopentenyladenosine. Dimethylallyl diphosphate + tRNA adenine <=> Diphosphate + tRNA containing 6-isopentenyladenosine (R01122, EC 2.5.1.75). Catalysed by tRNA dimethylallyltransferase: miaA (BBta_6088).
  Dimethylallyl diphosphate <=> 1-Hydroxy-2-methyl-2-butenyl 4-diphosphate. Dimethylallyl diphosphate + 2 Oxidized ferredoxin + H2O <=> 1-Hydroxy-2-methyl-2-butenyl 4-diphosphate + 2 Reduced ferredoxin + 2 H+ (R08210, EC 1.17.7.4). Catalysed by 4-hydroxy-3-methylbut-2-en-1-yl diphosphate reductase: ispH1, ispH2.
  Menaquinone <=> Menaquinol. Menaquinone + H+ + NADH <=> Menaquinol + NAD+ (R02964, EC 1.6.5.2). Catalysed by NAD(P)H dehydrogenase (quinone): BBta_1267, BBta_6111; NAD(P)H dehydrogenase (quinone): wrbA (BBta_1650); NAD(P)H dehydrogenase (quinone): BBta_1616, BBta_2665.
  Phenazine-1-carboxylate <=> 1-Hydroxyphenazine. Phenazine-1-carboxylate + NADH + Oxygen + H+ <=> 1-Hydroxyphenazine + NAD+ + CO2 + H2O (R11578, EC 1.14.13.218). Catalysed by 5-methylphenazine-1-carboxylate 1-monooxygenase: BBta_2684, BBta_7587.
  Phylloquinol <=> Phylloquinone. Phylloquinone + NADH + H+ <=> Phylloquinol + NAD+ (R03816, EC 1.6.5.2). Catalysed by NAD(P)H dehydrogenase (quinone): BBta_1267, BBta_6111; NAD(P)H dehydrogenase (quinone): wrbA; NAD(P)H dehydrogenase (quinone): BBta_1616, BBta_2665.
  2-Oxoglutarate <=> Succinyl-CoA. 2 Reduced ferredoxin + Succinyl-CoA + CO2 + 2 H+ <=> 2 Oxidized ferredoxin + 2-Oxoglutarate + CoA (R01197, EC 1.2.7.11, 1.2.7.3). Catalysed by 2-oxoglutarate/2-oxoacid ferredoxin oxidoreductase subunit alpha: BBta_6308; 2-oxoglutarate/2-oxoacid ferredoxin oxidoreductase subunit beta: BBta_6309.
  2-Oxoglutarate <=> Succinyl-CoA. 2-Oxoglutarate + CoA + NAD+ <=> Succinyl-CoA + CO2 + NADH + H+ (R08549, EC 1.2.1.105). Catalysed by 2-oxoglutarate dehydrogenase E1 component: sucA (BBta_0395); dihydrolipoyl dehydrogenase: lpd, lpD; 2-oxoglutarate dehydrogenase E2 component (dihydrolipoamide succinyltransferase): sucB (BBta_0396).
  L-Glutamate <=> 2-Oxoglutarate. 2 L-Glutamate + NADP+ <=> L-Glutamine + 2-Oxoglutarate + NADPH + H+ (R00114, EC 1.4.1.13). Catalysed by glutamate synthase (NADPH) large chain: gltB (BBta_1371); glutamate synthase (NADPH) small chain: gltD (BBta_1370).
  L-Glutamate <=> L-Glutamyl 5-phosphate. ATP + L-Glutamate <=> ADP + L-Glutamyl 5-phosphate (R00239, EC 2.7.2.11). Catalysed by glutamate 5-kinase: proB (BBta_0422).
  L-Glutamate <=> N-Acetyl-L-glutamate. Acetyl-CoA + L-Glutamate <=> CoA + N-Acetyl-L-glutamate (R00259, EC 2.3.1.1). Catalysed by glutamate N-acetyltransferase / amino-acid N-acetyltransferase: argJ (BBta_7590).
  N-Acetyl-L-glutamate <=> N-Acetyl-L-glutamate 5-phosphate. ATP + N-Acetyl-L-glutamate <=> ADP + N-Acetyl-L-glutamate 5-phosphate (R02649, EC 2.7.2.8). Catalysed by acetylglutamate kinase: argB (BBta_7329).
  Uroporphyrinogen I <=> Coproporphyrinogen I. Uroporphyrinogen I <=> Coproporphyrinogen I + 4 CO2 (R04972, EC 4.1.1.37). Catalysed by uroporphyrinogen decarboxylase: hemE.
  Protoporphyrin <=> Magnesium protoporphyrin. ATP + Protoporphyrin + Magnesium cation + H2O <=> ADP + Orthophosphate + Magnesium protoporphyrin + 2 H+ (R03877, EC 6.6.1.1). Catalysed by magnesium chelatase subunit H: bchH (BBta_6415); magnesium chelatase subunit D: bchD (BBta_6448); magnesium chelatase subunit I: bchI (BBta_6449).
  Magnesium protoporphyrin <=> Magnesium protoporphyrin monomethyl ester. S-Adenosyl-L-methionine + Magnesium protoporphyrin <=> S-Adenosyl-L-homocysteine + Magnesium protoporphyrin monomethyl ester (R04237, EC 2.1.1.11). Catalysed by magnesium-protoporphyrin O-methyltransferase: bchM (BBta_6413).
  Magnesium protoporphyrin monomethyl ester <=> 13(1)-Hydroxy-magnesium-protoporphyrin IX 13-monomethyl ester. Magnesium protoporphyrin monomethyl ester + NADPH + H+ + Oxygen <=> 13(1)-Hydroxy-magnesium-protoporphyrin IX 13-monomethyl ester + NADP+ + H2O (R06265, EC 1.14.13.81). Catalysed by magnesium-protoporphyrin IX monomethyl ester (oxidative) cyclase: acsF (BBta_6407).
  13(1)-Hydroxy-magnesium-protoporphyrin IX 13-monomethyl ester <=> 13(1)-Oxo-magnesium-protoporphyrin IX 13-monomethyl ester. 13(1)-Hydroxy-magnesium-protoporphyrin IX 13-monomethyl ester + NADPH + H+ + Oxygen <=> 13(1)-Oxo-magnesium-protoporphyrin IX 13-monomethyl ester + NADP+ + 2 H2O (R06266, EC 1.14.13.81). Catalysed by magnesium-protoporphyrin IX monomethyl ester (oxidative) cyclase: acsF.
  13(1)-Oxo-magnesium-protoporphyrin IX 13-monomethyl ester <=> Divinylprotochlorophyllide. 13(1)-Oxo-magnesium-protoporphyrin IX 13-monomethyl ester + NADPH + H+ + Oxygen <=> Divinylprotochlorophyllide + NADP+ + 2 H2O (R06267, EC 1.14.13.81). Catalysed by magnesium-protoporphyrin IX monomethyl ester (oxidative) cyclase: acsF.
  13(1)-Oxo-magnesium-protoporphyrin IX 13-monomethyl ester <=> Divinylprotochlorophyllide. 13(1)-Oxo-magnesium-protoporphyrin IX 13-monomethyl ester + S-Adenosyl-L-methionine <=> Divinylprotochlorophyllide + 5'-Deoxyadenosine + L-Methionine (R06270, EC 1.21.98.3). Catalysed by anaerobic magnesium-protoporphyrin IX monomethyl ester cyclase: bchE (BBta_6404).
  13(1)-Hydroxy-magnesium-protoporphyrin IX 13-monomethyl ester <=> 13(1)-Oxo-magnesium-protoporphyrin IX 13-monomethyl ester. 13(1)-Hydroxy-magnesium-protoporphyrin IX 13-monomethyl ester + S-Adenosyl-L-methionine <=> 13(1)-Oxo-magnesium-protoporphyrin IX 13-monomethyl ester + 5'-Deoxyadenosine + L-Methionine (R06269, EC 1.21.98.3). Catalysed by anaerobic magnesium-protoporphyrin IX monomethyl ester cyclase: bchE.
  Magnesium protoporphyrin monomethyl ester <=> 13(1)-Hydroxy-magnesium-protoporphyrin IX 13-monomethyl ester. Magnesium protoporphyrin monomethyl ester + S-Adenosyl-L-methionine + H2O <=> 13(1)-Hydroxy-magnesium-protoporphyrin IX 13-monomethyl ester + 5'-Deoxyadenosine + L-Methionine (R06268, EC 1.21.98.3). Catalysed by anaerobic magnesium-protoporphyrin IX monomethyl ester cyclase: bchE.
  Heme <=> Heme O. Heme + H2O + trans,trans-Farnesyl diphosphate <=> Heme O + Diphosphate (R07411, EC 2.5.1.141). Catalysed by heme o synthase: coxE (BBta_0830).
  Heme O <=> Heme A. Heme O + H2O + 2 Acceptor <=> Heme A + 2 Reduced acceptor (R07412, EC 1.17.99.9). Catalysed by heme a synthase: BBta_4601.
  Heme <=> Biliverdin. Heme + 6 Reduced ferredoxin + 3 Oxygen + 6 H+ <=> Biliverdin + Fe2+ + CO + 6 Oxidized ferredoxin + 3 H2O (R11579, EC 1.14.15.20). Catalysed by heme oxygenase (biliverdin-producing, ferredoxin): hmuO (BBta_6429).
  Heme <=> Biliverdin-IX-delta. Heme + 3 Reduced acceptor + 3 Oxygen <=> Biliverdin-IX-delta + CO + Fe2+ + 3 Acceptor + 3 H2O (R11816, EC 1.14.99.58). Catalysed by heme oxygenase (biliverdin-IX-beta and delta-forming): BBta_7366.
  3-Phospho-D-glycerate <=> 3-Phospho-D-glyceroyl phosphate. ATP + 3-Phospho-D-glycerate <=> ADP + 3-Phospho-D-glyceroyl phosphate (R01512, EC 2.7.2.3). Catalysed by phosphoglycerate kinase: cbbK (BBta_0449), cbbK (BBta_6926).
  3-Phospho-D-glycerate <=> 3-Phosphonooxypyruvate. 3-Phospho-D-glycerate + NAD+ <=> 3-Phosphonooxypyruvate + NADH + H+ (R01513, EC 1.1.1.95). Catalysed by D-3-phosphoglycerate dehydrogenase / 2-oxoglutarate reductase: serA (BBta_1826), serA (BBta_2073), BBta_2880, BBta_3129, BBta_3231, BBta_4121.
  L-Serine <=> Pyruvate. L-Serine <=> Pyruvate + Ammonia (R00220, EC 4.3.1.17, 4.3.1.19). Catalysed by threonine dehydratase: BBta_3984, BBta_5562, BBta_6086; L-serine/L-threonine ammonia-lyase: BBta_7663.
  L-Serine <=> O-Phospho-L-serine. O-Phospho-L-serine + H2O <=> L-Serine + Orthophosphate (R00582, EC 3.1.3.3). Catalysed by phosphoserine phosphatase: serB (BBta_6089).
  O-Phospho-L-serine <=> 3-Phosphonooxypyruvate. O-Phospho-L-serine + 2-Oxoglutarate <=> 3-Phosphonooxypyruvate + L-Glutamate (R04173, EC 2.6.1.52). Catalysed by phosphoserine aminotransferase: serC (BBta_1825).
  L-Serine <=> L-Cysteine. L-Serine + Hydrogen sulfide <=> L-Cysteine + H2O (R00891, EC 4.2.1.22). Catalysed by cystathionine beta-synthase: BBta_0633.
  L-Serine <=> L-Cystathionine. L-Serine + L-Homocysteine <=> L-Cystathionine + H2O (R01290, EC 4.2.1.22). Catalysed by cystathionine beta-synthase: BBta_0633.
  L-Cystathionine <=> L-Homocysteine. L-Cystathionine + H2O <=> L-Homocysteine + Ammonia + Pyruvate (R01286, EC 4.4.1.13). Catalysed by cysteine-S-conjugate beta-lyase: metC (BBta_3922), BBta_3953, BBta_p0051.
  L-Homocysteine <=> L-Methionine. 5-Methyltetrahydrofolate + L-Homocysteine <=> Tetrahydrofolate + L-Methionine (R00946, EC 2.1.1.13). Catalysed by 5-methyltetrahydrofolate--homocysteine methyltransferase: metH (BBta_7061).
  2-(2'-Methylthio)ethylmalic acid <=> 3-(2'-Methylthio)ethylmalic acid (R08620, EC 4.2.1.170). Catalysed by 3-isopropylmalate/(R)-2-methylmalate dehydratase large subunit: leuC.
  2-Oxo-5-methylthiopentanoic acid <=> Homomethionine. 2-Oxo-5-methylthiopentanoic acid + L-Amino acid <=> Homomethionine + 2-Oxo acid (R08622, EC 2.6.1.-). Catalysed by branched-chain amino acid aminotransferase: BBta_0618, BBta_1739.
  L-Homocysteine <=> L-Methionine. 5-Methyltetrahydropteroyltri-L-glutamate + L-Homocysteine <=> Tetrahydropteroyltri-L-glutamate + L-Methionine (R04405, EC 2.1.1.14). Catalysed by 5-methyltetrahydropteroyltriglutamate--homocysteine methyltransferase: BBta_2188, BBta_5267.
  D-Glycerate <=> 2-Phospho-D-glycerate. D-Glycerate + ATP <=> 2-Phospho-D-glycerate + ADP (R08572, EC 2.7.1.165). Catalysed by glycerate 2-kinase: BBta_7083.
  2-Phospho-D-glycerate <=> Phosphoenolpyruvate. 2-Phospho-D-glycerate <=> Phosphoenolpyruvate + H2O (R00658, EC 4.2.1.11). Catalysed by enolase 1/2/3: eno (BBta_4471).
  2-Phospho-D-glycerate <=> 3-Phospho-D-glycerate (R01518, EC 5.4.2.11, 5.4.2.12). Catalysed by 2,3-bisphosphoglycerate-dependent phosphoglycerate mutase: gpmA (BBta_0198); 2,3-bisphosphoglycerate-independent phosphoglycerate mutase: BBta_1586.
  Ammonia <=> L-Glutamine. L-Glutamine + H2O <=> L-Glutamate + Ammonia (R00256, EC 3.5.1.2, 6.3.5.5). Catalysed by glutaminase: BBta_3570; carbamoyl-phosphate synthase large subunit: carB; carbamoyl-phosphate synthase small subunit: carA; phosphoribosylformylglycinamidine synthase subunit PurQ / glutaminase: purQ (BBta_5406).
  L-Proline <=> (S)-1-Pyrroline-5-carboxylate. L-Proline + NAD+ <=> (S)-1-Pyrroline-5-carboxylate + NADH + H+ (R01248, EC 1.5.1.2). Catalysed by pyrroline-5-carboxylate reductase: proC (BBta_1743).
  L-Proline <=> (S)-1-Pyrroline-5-carboxylate. L-Proline + NADP+ <=> (S)-1-Pyrroline-5-carboxylate + NADPH + H+ (R01251, EC 1.5.1.2). Catalysed by pyrroline-5-carboxylate reductase: proC.
  L-Proline <=> (S)-1-Pyrroline-5-carboxylate. L-Proline + Quinone <=> (S)-1-Pyrroline-5-carboxylate + Hydroquinone (R01253, EC 1.5.5.2). Catalysed by RHH-type transcriptional regulator, proline utilization regulon repressor / proline dehydrogenase / delta 1-pyrroline-5-carboxylate dehydrogenase: putA (BBta_6002).
  ATP + Glycerol <=> ADP + sn-Glycerol 3-phosphate (R00847, EC 2.7.1.30). Catalysed by glycerol kinase: glpK (BBta_7067).
  Links D-Glyceraldehyde and D-Glycerate. D-Glyceraldehyde + NAD+ + H2O <=> D-Glycerate + NADH + H+ (R01752, EC 1.2.1.3). Catalysed by aldehyde dehydrogenase (NAD+): BBta_1974, BBta_2831, BBta_3841, BBta_7827.
  Links Triacylglycerol and 1,2-Diacyl-sn-glycerol. Triacylglycerol + H2O <=> 1,2-Diacyl-sn-glycerol + Fatty acid (R02250, EC 3.1.1.3). Catalysed by triacylglycerol lipase: BBta_3866.
  CDP-diacylglycerol <=> Phosphatidylserine. CDP-diacylglycerol + L-Serine <=> CMP + Phosphatidylserine (R01800, EC 2.7.8.8). Catalysed by CDP-diacylglycerol---serine O-phosphatidyltransferase: pssA (BBta_3506).
  Phosphatidylserine <=> Phosphatidylethanolamine. Phosphatidylserine <=> Phosphatidylethanolamine + CO2 (R02055, EC 4.1.1.65). Catalysed by phosphatidylserine decarboxylase: psd (BBta_3505), BBta_6208.
  Phosphatidate <=> CDP-diacylglycerol. CTP + Phosphatidate <=> Diphosphate + CDP-diacylglycerol (R01799, EC 2.7.7.41). Catalysed by phosphatidate cytidylyltransferase: cdsA (BBta_4512).
  CDP-diacylglycerol <=> Phosphatidylcholine. CDP-diacylglycerol + Choline <=> CMP + Phosphatidylcholine (R05794, EC 2.7.8.24). Catalysed by phosphatidylcholine synthase: BBta_4148.
  Phosphatidate <=> 1-Acyl-sn-glycerol 3-phosphate. Phosphatidate + CoA <=> 1-Acyl-sn-glycerol 3-phosphate + Acyl-CoA (R02241, EC 2.3.1.51). Catalysed by 1-acyl-sn-glycerol-3-phosphate acyltransferase: BBta_1179.
  Phosphatidylcholine <=> 1,2-Diacyl-sn-glycerol. Phosphatidylcholine + H2O <=> 1,2-Diacyl-sn-glycerol + Choline phosphate (R01312, EC 3.1.4.3). Catalysed by phospholipase C: plcN (BBta_1163), plcN (BBta_6264).
  1,2-Diacyl-sn-glycerol <=> Phosphatidate. ATP + 1,2-Diacyl-sn-glycerol <=> ADP + Phosphatidate (R02240, EC 2.7.1.107). Catalysed by diacylglycerol kinase (ATP): BBta_3494.
  Phosphatidylethanolamine <=> 1,2-Diacyl-sn-glycerol. Phosphatidylethanolamine + H2O <=> 1,2-Diacyl-sn-glycerol + Ethanolamine phosphate (R02052, EC 3.1.4.3). Catalysed by phospholipase C: plcN.
  Phosphatidylethanolamine <=> Phosphatidyl-N-methylethanolamine. S-Adenosyl-L-methionine + Phosphatidylethanolamine <=> S-Adenosyl-L-homocysteine + Phosphatidyl-N-methylethanolamine (R02056, EC 2.1.1.17). Catalysed by phosphatidylethanolamine/phosphatidyl-N-methylethanolamine N-methyltransferase: pmtA (BBta_0193), BBta_1882, BBta_6211.
  Phosphatidyl-N-methylethanolamine <=> Phosphatidyl-N-dimethylethanolamine. S-Adenosyl-L-methionine + Phosphatidyl-N-methylethanolamine <=> S-Adenosyl-L-homocysteine + Phosphatidyl-N-dimethylethanolamine (R03424, EC 2.1.1.71). Catalysed by phosphatidylethanolamine/phosphatidyl-N-methylethanolamine N-methyltransferase: pmtA, BBta_1882, BBta_6211.
  Phosphatidyl-N-dimethylethanolamine <=> Phosphatidylcholine. S-Adenosyl-L-methionine + Phosphatidyl-N-dimethylethanolamine <=> S-Adenosyl-L-homocysteine + Phosphatidylcholine (R01320, EC 2.1.1.71). Catalysed by phosphatidylethanolamine/phosphatidyl-N-methylethanolamine N-methyltransferase: pmtA, BBta_1882, BBta_6211.
  ADP <=> ATP. ATP + NDP <=> ADP + Nucleoside triphosphate (R00331, EC 2.7.4.6). Catalysed by nucleoside-diphosphate kinase: ndk (BBta_3838).
  L-Ornithine <=> L-Glutamate 5-semialdehyde. L-Ornithine + 2-Oxoglutarate <=> L-Glutamate 5-semialdehyde + L-Glutamate (R00667, EC 2.6.1.13). Catalysed by ornithine--oxo-acid transaminase: BBta_2975.
